Cardiolipin Biosynthesis CL(i-12:0/a-17:0/i-14:0/i-16:0) (SMP0050245, PW051153)

Organism: Homo sapiens
Category: Disease

Steps:
1. NADH + Dihydroxyacetone phosphate + Hydrogen Ion => NAD + Glycerol 3-phosphate; catalysed by Glycerol-3-phosphate dehydrogenase [NAD(+)], cytoplasmic (GPD1)
2. Isododecanoyl-CoA + Glycerol 3-phosphate => Coenzyme A + LPA(i-12:0/0:0); catalysed by Glycerol-3-phosphate acyltransferase 1, mitochondrial (GPAM)
3. LPA(i-12:0/0:0) + Anteisoheptadecanoyl-CoA => Coenzyme A + PA(i-12:0/a-17:0); catalysed by 1-acyl-sn-glycerol-3-phosphate acyltransferase epsilon (AGPAT5)
4. Cytidine triphosphate + PA(i-12:0/a-17:0) => CDP-DG(i-12:0/a-17:0) + Pyrophosphate; catalysed by Phosphatidate cytidylyltransferase 2 (CDS2); EC 2.7.7.41
5. CDP-DG(i-12:0/a-17:0) + Glycerol 3-phosphate => Cytidine monophosphate + PGP(i-12:0/a-17:0); catalysed by CDP-diacylglycerol--glycerol-3-phosphate 3-phosphatidyltransferase, mitochondrial (PGS1); EC 2.7.8.5
6. Water + PGP(i-12:0/a-17:0) => Phosphate + PG(i-12:0/a-17:0); catalysed by Phosphatidylglycerophosphatase and protein-tyrosine phosphatase 1 (PTPMT1)
7. CDP-DG(i-14:0/i-16:0) + PG(i-12:0/a-17:0) => Cytidine monophosphate + CL(i-12:0/a-17:0/i-14:0/i-16:0); catalysed by Cardiolipin synthase (CRLS1)

Linked pathways:
Glycolysis via Dihydroxyacetone phosphate

Proteins:
Phosphatidate cytidylyltransferase 2 (CDS2, O95674); Cardiolipin synthase (CRLS1, Q9UJA2); CDP-diacylglycerol--glycerol-3-phosphate 3-phosphatidyltransferase, mitochondrial (PGS1, Q32NB8); Glycerol-3-phosphate acyltransferase 1, mitochondrial (GPAM, Q9HCL2); Glycerol-3-phosphate dehydrogenase [NAD(+)], cytoplasmic (GPD1, P21695); Phosphatidylglycerophosphatase and protein-tyrosine phosphatase 1 (PTPMT1, Q8WUK0); 1-acyl-sn-glycerol-3-phosphate acyltransferase epsilon (AGPAT5, Q9NUQ2)

Metabolites:
Anteisoheptadecanoyl-CoA; CDP-DG(i-12:0/a-17:0); CDP-DG(i-14:0/i-16:0); CL(i-12:0/a-17:0/i-14:0/i-16:0); Coenzyme A; Cytidine monophosphate; Cytidine triphosphate; Dihydroxyacetone phosphate; Glycerol 3-phosphate; Hydrogen Ion; Isododecanoyl-CoA; LPA(i-12:0/0:0); NAD; NADH; PA(i-12:0/a-17:0); PG(i-12:0/a-17:0); PGP(i-12:0/a-17:0); Phosphate; Pyrophosphate; Water

Summary:
Cardiolipin (CL) is an important component of the inner mitochondrial membrane where it constitutes about 20% of the total lipid composition. It is essential for the optimal function of numerous enzymes that are involved in mitochondrial energy metabolism. (Wikipedia) Cardiolipin biosynthesis occurs mainly in the mitochondria, but there also exists an alternative synthesis route for CDP-diacylglycerol that takes place in the endoplasmic reticulum. This second route may supplement this pathway. All membrane-localized enzymes are coloured dark green in the image. First, dihydroxyacetone phosphate (or glycerone phosphate) from glycolysis is used by the cytosolic enzyme glycerol-3-phosphate dehydrogenase [NAD(+)] to synthesize sn-glycerol 3-phosphate. Second, the mitochondrial outer membrane enzyme glycerol-3-phosphate acyltransferase esterifies an acyl-group to the sn-1 position of sn-glycerol 3-phosphate to form 1-acyl-sn-glycerol 3-phosphate (lysophosphatidic acid or LPA). Third, the enzyme 1-acyl-sn-glycerol-3-phosphate acyltransferase converts LPA into phosphatidic acid (PA or 1,2-diacyl-sn-glycerol 3-phosphate) by esterifying an acyl-group to the sn-2 position of the glycerol backbone. PA is then transferred to the inner mitochondrial membrane to continue cardiolipin synthesis. Fourth, magnesium-dependent phosphatidate cytidylyltransferase catalyzes the conversion of PA into CDP-diacylglycerol. Fifth, CDP-diacylglycerol--glycerol-3-phosphate 3-phosphatidyltransferase synthesizes phosphatidylglycerophosphate (PGP). Sixth, phosphatidylglycerophosphatase and protein-tyrosine phosphatase dephosphorylates PGP to form phosphatidylglycerol (PG). Last, cardiolipin synthase catalyzes the synthesis of cardiolipin by transferring a phosphatidyl group from a second CDP-diacylglycerol to PG. It requires a divalent metal cation cofactor. Newly synthesized cardiolipins undergo remodeling, a process carried out by the enzyme tafazzin. A mutated tafazzin gene disrupts this post-synthetic remodeling and causes Barth syndrome (BTHS), an X-linked human disease (PMID: 16973164). BTHS patients seem to lack acyl specificity and consequently, many potential cardiolipin species can exist (PMID: 16226238).

References:
PMID 16678169, PMID 21173190, PMID 22409430, PMID 18238778, PMID 16460752, PMID 24549054, PMID 7772607, PMID 14702039, PMID 17974005